gapfilled_cpd00201_c0 (C-CoMP-STC/GEM-mit1002): Terpenoid backbone biosynthesis
Organism: an organism or community that the file does not name
10 reactions and 9 genes.
The model file names no subsystems; reactions are grouped by the subsystem or pathway that their identifiers have in BiGG, VMH, KEGG or MetaCyc, so a group may be only a fragment of its pathway.

1. 1-Deoxy-D-xylulose-5-phosphate isomeroreductase, EC 1.1.1.267
   NADP + 2-C-methyl-D-erythritol4-phosphate <=> NADPH + H+ + 1-deoxy-D-xylulose5-phosphate  (cytosol)
   Genes: 984

2. (R)-Mevalonate:NADP+ oxidoreductase (CoA acylating), EC 1.1.1.34
   2 NADPH + 2 H+ + HMG-CoA => 2 NADP + CoA + Mevalonic acid  (cytosol)
   Genes: 3531 or 776

3. CTP: 2-C-Methyl-D-erythritol 4-phosphate cytidylyltransferase, EC 2.7.7.60
   CTP + 2-C-methyl-D-erythritol4-phosphate => PPi + 4--cytidine5-diphospho-2-C-methyl-D-erythritol  (cytosol)
   Genes: 611

4. ATP:4-(Cytidine 5'-diphospho)-2-C-methyl-D-erythritol 2-phosphotransferase, EC 2.7.1.148
   ATP + 4--cytidine5-diphospho-2-C-methyl-D-erythritol => ADP + H+ + 2-phospho-4--cytidine5-diphospho-2-C-methyl-D-erythritol  (cytosol)
   Genes: 1449

5. 2-Phospho-4-(cytidine 5'-diphospho)-2-C-methyl-D-erythritol CMP-lyase (cyclizing), EC 4.6.1.12
   2-phospho-4--cytidine5-diphospho-2-C-methyl-D-erythritol <=> CMP + 2-C-methyl-D-erythritol2-4-cyclodiphosphate  (cytosol)
   Genes: 610

6. (E)-4-hydroxy-3-methylbut-2-en-1-yl-diphosphate:oxidized ferredoxinoxidoreductase (hydrating), EC 1.17.7.1
   2 H+ + 2-C-methyl-D-erythritol2-4-cyclodiphosphate + 2 Reducedferredoxin => H2O + 1-Hydroxy-2-methyl-2-butenyl 4-diphosphate + 2 Oxidizedferredoxin  (cytosol)

7. 1-hydroxy-2-methyl-2-(E)-butenyl 4-diphosphate reductase (dmpp), EC 1.17.1.2
   NADH + H+ + 1-Hydroxy-2-methyl-2-butenyl 4-diphosphate => H2O + NAD + DMAPP  (cytosol)
   Genes: 2649

8. isopentenyl-diphosphate:NAD(P)+ oxidoreductase, EC 1.17.1.2
   NADPH + H+ + 1-Hydroxy-2-methyl-2-butenyl 4-diphosphate => H2O + NADP + Isopentenyldiphosphate  (cytosol)
   Genes: 2649

9. Geranyl-diphosphate:isopentenyl-diphosphate geranyltrans-transferase, EC 2.5.1.10
   Isopentenyldiphosphate + Geranyldiphosphate => PPi + H+ + Farnesyldiphosphate  (cytosol)
   Genes: 2602

10. (2E,6E)-farnesyl-diphosphate:isopentenyl-diphosphate farnesyltranstransferase (adding 5 isopentenyl units), EC 2.5.1.90
   5 Isopentenyldiphosphate + Farnesyldiphosphate => 5 PPi + 5 H+ + Farnesylfarnesylgeraniol  (cytosol)
   Genes: 559

Genes: 984, 3531, 776, 610, 1449, 2649, 611, 2602, 559